Transport, extracellular in Enterococcus faecalis Merz89 (part 2 of 2)
Subsystem of AGORA2 Enterococcus faecalis Merz89, a genome-scale metabolic model of Enterococcus faecalis Merz89, version 2.01. It holds 177 reactions and 194 genes.

reaction | equation | compartment | EC | gene rule | PMID
GLYPROabc: Glycyl-L-proline transport via ABC system | ATP [cytosol] + Glycylproline [extracellular space] + H2O [cytosol] => ADP [cytosol] + Glycylproline [cytosol] + H+ [cytosol] + phosphate [cytosol] | several | - | (WU3_RS12500 or WU3_RS17750) or (WU3_RS17740 or WU3_RS12490) or (WU3_RS17745 or WU3_RS12505) or (WU3_RS12405 or WU3_RS12485 or WU3_RS07100 or WU3_RS12215 or WU3_RS05750 or WU3_RS13355 or WU3_RS16205 or WU3_RS17275 or WU3_RS03855 or WU3_RS10315 or WU3_RS16200 or WU3_RS17725 or WU3_RS13350 or WU3_RS14125) | -
GLYTYRabc: Glycyl-L-tyrosine transport via ABC system | ATP [cytosol] + Glycyl-L-tyrosine [extracellular space] + H2O [cytosol] => ADP [cytosol] + Glycyl-L-tyrosine [cytosol] + H+ [cytosol] + phosphate [cytosol] | several | - | (WU3_RS12500 or WU3_RS17750) or (WU3_RS17740 or WU3_RS12490) or (WU3_RS17745 or WU3_RS12505) or (WU3_RS13355 or WU3_RS12405 or WU3_RS07100 or WU3_RS12485 or WU3_RS12215 or WU3_RS05750 or WU3_RS10315 or WU3_RS03855 or WU3_RS17275 or WU3_RS17725 or WU3_RS13350 or WU3_RS16200 or WU3_RS14125 or WU3_RS16205) | -
GLYt2r: Glycine Reversible Transport via Proton Symport | Glycine [extracellular space] + H+ [extracellular space] <=> Glycine [cytosol] + H+ [cytosol] | several | - | 1169250.3.1076_7.peg | -
GUAt2: guanine transport in via proton symport | Guanine [extracellular space] + H+ [extracellular space] => Guanine [cytosol] + H+ [cytosol] | several | - | - | -
H2Ot: H2O Transport via Diffusion | H2O [extracellular space] <=> H2O [cytosol] | several | - | - | -
HEMEti: Heme transport via ABC system | ATP [cytosol] + H2O [cytosol] + Protoheme [extracellular space] => ADP [cytosol] + H+ [cytosol] + Protoheme [cytosol] + phosphate [cytosol] | several | 3.6.3.41 | - | -
HG2abc: Mercury (Hg+2) ABC transporter | ATP [cytosol] + H2O [cytosol] + Hg2+ [cytosol] => ADP [cytosol] + H+ [cytosol] + Hg2+ [extracellular space] + phosphate [cytosol] | several | - | WU3_RS17575 or WU3_RS15160 or WU3_RS05545 or WU3_RS09840 or WU3_RS17040 | -
HISt2r: L-histidine reversible transport via proton symport | H+ [extracellular space] + L-histidine [extracellular space] <=> H+ [cytosol] + L-histidine [cytosol] | several | - | - | -
HMPyrABC: Hydroxymethylpyrimidine transport via ABC | 4-Amino-5-hydroxymethyl-2-methylpyrimidine [extracellular space] + ATP [cytosol] + H2O [cytosol] => 4-Amino-5-hydroxymethyl-2-methylpyrimidine [cytosol] + ADP [cytosol] + H+ [cytosol] + phosphate [cytosol] | several | - | 1169250.3.2354_26.peg | -
HYXNt: Hypoxanthine Transport | Hypoxanthine [extracellular space] <=> Hypoxanthine [cytosol] | several | - | WU3_RS18405 or WU3_RS11790 | -
ILEt2r: L-isoleucine reversible transport via proton symport | H+ [extracellular space] + L-isoleucine [extracellular space] <=> H+ [cytosol] + L-isoleucine [cytosol] | several | - | WU3_RS14805 | -
ILEt4: Transport of L-Isoleucine  via Sodium Symport | L-isoleucine [extracellular space] + Sodium [extracellular space] => L-isoleucine [cytosol] + Sodium [cytosol] | several | - | 1169250.3.260_27.peg | -
LACTLt: Lactulose transport via proton symport | H+ [extracellular space] + Lactulose [extracellular space] <=> H+ [cytosol] + Lactulose [cytosol] | several | - | - | -
LACpts: Lactose transport via PEP:Pyr PTS | Lactose [extracellular space] + Phosphoenolpyruvate [cytosol] => Lactose 6-phosphate [cytosol] + Pyruvate [cytosol] | several | 2.8.3.1 | WU3_RS15845 or WU3_RS15840 or WU3_RS15845 | -
LEUt2r: L-leucine reversible transport via proton symport | H+ [extracellular space] + L-leucine [extracellular space] <=> H+ [cytosol] + L-leucine [cytosol] | several | - | WU3_RS14805 | -
LEUt4: Transport of L-Leucine via Sodium Symport | L-leucine [extracellular space] + Sodium [extracellular space] => L-leucine [cytosol] + Sodium [cytosol] | several | - | 1169250.3.260_27.peg | -
LYSt2r: L-lysine reversible transport via proton symport | H+ [extracellular space] + L-lysine [extracellular space] <=> H+ [cytosol] + L-lysine [cytosol] | several | - | 1169250.3.263_25.peg or 1169250.3.264_27.peg | -
L_LACt2r: L-Lactate Reversible Transport via Proton Symport | H+ [extracellular space] + L-lactate [extracellular space] <=> H+ [cytosol] + L-lactate [cytosol] | several | - | - | -
MALTHXabc: maltohexaose transport via ABC system | ATP [cytosol] + H2O [cytosol] + Maltohexaose [extracellular space] => ADP [cytosol] + H+ [cytosol] + Maltohexaose [cytosol] + phosphate [cytosol] | several | - | WU3_RS05275 or WU3_RS05270 or WU3_RS05280 | -
MALTTRabc: Maltotriose transport via ABC system | ATP [cytosol] + H2O [cytosol] + maltotriose [extracellular space] => ADP [cytosol] + H+ [cytosol] + maltotriose [cytosol] + phosphate [cytosol] | several | 3.6.3 | WU3_RS05280 and WU3_RS05270 and unknown gene and WU3_RS05275 | -
MALTabc: maltose transport via ABC system | ATP [cytosol] + H2O [cytosol] + Maltose [extracellular space] => ADP [cytosol] + H+ [cytosol] + Maltose [cytosol] + phosphate [cytosol] | several | 3.6.3.19 | (WU3_RS08640 and WU3_RS08635 and WU3_RS08630) or WU3_RS17880 or (WU3_RS05280 and WU3_RS05270 and WU3_RS05275) | -
MALTpts: maltose transport via PEP:Pyr PTS | Maltose [extracellular space] + Phosphoenolpyruvate [cytosol] => Maltose 6-phosphate [cytosol] + Pyruvate [cytosol] | several | - | (WU3_RS13970 or WU3_RS17975) and WU3_RS16815 and unknown gene and (WU3_RS17975 or WU3_RS13970) | -
MALt2r: L-malate reversible transport via proton symport | H+ [extracellular space] + L-malate [extracellular space] <=> H+ [cytosol] + L-malate [cytosol] | several | - | - | -
MANabc: mannose transport via ABC transporter | ATP [cytosol] + H2O [cytosol] + D-Mannose [extracellular space] => ADP [cytosol] + H+ [cytosol] + D-Mannose [cytosol] + phosphate [cytosol] | several | - | - | -
MANpts: D-mannose transport via PEP:Pyr PTS | D-Mannose [extracellular space] + Phosphoenolpyruvate [cytosol] => D-Mannose 6-phosphate [cytosol] + Pyruvate [cytosol] | several | - | (WU3_RS12160 or WU3_RS07620 or WU3_RS13940 or WU3_RS13005) or ((WU3_RS12180 or WU3_RS13930 or WU3_RS07635) and unknown gene and WU3_RS16815 and (WU3_RS15650 or WU3_RS19175 or WU3_RS12170 or WU3_RS13925 or WU3_RS07630 or WU3_RS13930) and (WU3_RS13000 or WU3_RS13935 or WU3_RS07625 or WU3_RS12165)) | -
METALAabc: L-methionyl-L-alanine transport via ABC system | ATP [cytosol] + H2O [cytosol] + L-methionyl-L-alanine [extracellular space] => ADP [cytosol] + H+ [cytosol] + L-methionyl-L-alanine [cytosol] + phosphate [cytosol] | several | - | (WU3_RS12500 or WU3_RS17750) or (WU3_RS12490 or WU3_RS17740) or (WU3_RS12505 or WU3_RS17745) or (WU3_RS16205 or WU3_RS14125 or WU3_RS17725 or WU3_RS16200 or WU3_RS13350 or WU3_RS17275 or WU3_RS03855 or WU3_RS10315 or WU3_RS05750 or WU3_RS12215 or WU3_RS12405 or WU3_RS12485 or WU3_RS07100 or WU3_RS13355) | -
METDabc: D-methionine transport via ABC system | ATP [cytosol] + H2O [cytosol] + D-Methionine [extracellular space] => ADP [cytosol] + H+ [cytosol] + D-Methionine [cytosol] + phosphate [cytosol] | several | - | (WU3_RS12930 or WU3_RS09410 or WU3_RS08245) and (WU3_RS08250 or WU3_RS09415) and unknown gene | -
METSOX1abc: L-methionine S-oxide transport via ABC system | ATP [cytosol] + H2O [cytosol] + L-Methionine Sulfoxide [extracellular space] => ADP [cytosol] + H+ [cytosol] + L-Methionine Sulfoxide [cytosol] + phosphate [cytosol] | several | - | (WU3_RS09415 or WU3_RS08250) and (WU3_RS09410 or WU3_RS08245 or WU3_RS12930) and unknown gene | -
METSOX2abc: L-methionine R-oxide transport via ABC system | ATP [cytosol] + H2O [cytosol] + L-methionine-R-sulfoxide [extracellular space] => ADP [cytosol] + H+ [cytosol] + L-methionine-R-sulfoxide [cytosol] + phosphate [cytosol] | several | - | (WU3_RS12930 or WU3_RS08245 or WU3_RS09410) and (WU3_RS08250 or WU3_RS09415) and unknown gene | -
METabc: L-methionine transport via ABC system | ATP [cytosol] + H2O [cytosol] + L-methionine [extracellular space] => ADP [cytosol] + H+ [cytosol] + L-methionine [cytosol] + phosphate [cytosol] | several | - | 1169250.3.1073_23.peg or 1169250.3.1897_25.peg or 1169250.3.1898_24.peg or 1169250.3.1899_23.peg or 1169250.3.1906_28.peg or 1169250.3.1907_27.peg or 1169250.3.1908_26.peg or 1169250.3.2133_25.peg or 1169250.3.2832_25.peg or 1169250.3.2834_23.peg | -
MK8t: Menaquinone Secretion/ Uptake (Menaquinone 8) | Menaquinone 8 [cytosol] <=> Menaquinone 8 [extracellular space] | several | - | - | -
MNLpts: mannitol transport via PEP:Pyr PTS | D-Mannitol [extracellular space] + Phosphoenolpyruvate [cytosol] => D-Mannitol 1-phosphate [cytosol] + Pyruvate [cytosol] | several | - | (WU3_RS15410 or WU3_RS15430) and (WU3_RS15420 or WU3_RS15435) and WU3_RS16815 and (WU3_RS15410 or WU3_RS15430) and unknown gene | -
MNabc: manganese transport via ABC system | ATP [cytosol] + H2O [cytosol] + Mn2+ [extracellular space] => ADP [cytosol] + H+ [cytosol] + Mn2+ [cytosol] + phosphate [cytosol] | several | 3.6.3.35 | (WU3_RS08220 or WU3_RS16220) and (WU3_RS08225 or WU3_RS16225) and (WU3_RS16215 or WU3_RS08215) and unknown gene | -
MNt2: manganese transport in via proton symport | H+ [extracellular space] + Mn2+ [extracellular space] => H+ [cytosol] + Mn2+ [cytosol] | several | - | WU3_RS07400 or WU3_RS03840 | -
MQN7te: Menaquinone 7 secretion | Menaquinone 7 [cytosol] => Menaquinone 7 [extracellular space] | several | - | - | -
MTHFTe: Transport of Thf, Extracellular | 5-Methyltetrahydrofolate [cytosol] => 5-Methyltetrahydrofolate [extracellular space] | several | - | - | -
NACabc: Nicotinic acid transport in via ABC transporter | ATP [cytosol] + H2O [cytosol] + Nicotinate [extracellular space] => ADP [cytosol] + H+ [cytosol] + Nicotinate [cytosol] + phosphate [cytosol] | several | - | 1169250.3.870.peg | -
NAt3_1: Sodium Proton Antiporter (H:Na Is 1:1) | H+ [extracellular space] + Sodium [cytosol] <=> H+ [cytosol] + Sodium [extracellular space] | several | - | (WU3_RS15150 or WU3_RS06065) or (unknown gene and (WU3_RS15150 or WU3_RS06065)) | -
NH4tb: Transport of Ammonium ion | Ammonium [extracellular space] <=> Ammonium [cytosol] | several | 3.2.1.18 | - | -
NMNP: NMN permease | NMN [extracellular space] => NMN [cytosol] | several | - | 1169250.3.681_8.peg | -
O2t5i: O2 transport in via diffusion | O2 [extracellular space] => O2 [cytosol] | several | - | - | -
PBt: Lead (Pb+2) ABC transporter | ATP [cytosol] + H2O [cytosol] + Lead [cytosol] => ADP [cytosol] + H+ [cytosol] + Lead [extracellular space] + phosphate [cytosol] | several | - | WU3_RS17575 or WU3_RS15160 or WU3_RS05545 or WU3_RS09840 or WU3_RS17040 | -
PIabc: phosphate transport via ABC system | ATP [cytosol] + H2O [cytosol] + phosphate [extracellular space] => ADP [cytosol] + H+ [cytosol] + 2 phosphate [cytosol] | several | 3.6.3.27 | WU3_RS06940 and WU3_RS06945 and (WU3_RS06935 or WU3_RS06930) and (WU3_RS06675 or WU3_RS06950) | -
PIt6b: Transport of Orthophosphate | H+ [extracellular space] + phosphate [extracellular space] <=> H+ [cytosol] + phosphate [cytosol] | several | 3.2.1.18 | WU3_RS09200 | -
PNTOabc: Pantothenate transport via ECF transporter | ATP [cytosol] + H2O [cytosol] + (R)-Pantothenate [extracellular space] => ADP [cytosol] + H+ [cytosol] + phosphate [cytosol] + (R)-Pantothenate [cytosol] | several | - | - | -
PPIt2e: Diphosphate export via proton symport | H+ [cytosol] + Diphosphate [cytosol] => H+ [extracellular space] + Diphosphate [extracellular space] | several | - | WU3_RS09200 | -
PROabc: L-proline transport via ABC system | ATP [cytosol] + H2O [cytosol] + L-proline [extracellular space] => ADP [cytosol] + H+ [cytosol] + phosphate [cytosol] + L-proline [cytosol] | several | - | WU3_RS16635 or WU3_RS16640 | -
PTRCabc: Putrescine-ABC transport | ATP [cytosol] + H2O [cytosol] + Putrescine [extracellular space] => ADP [cytosol] + H+ [cytosol] + phosphate [cytosol] + Putrescine [cytosol] | several | 3.6.3.31 | (WU3_RS04595 or WU3_RS09960) and unknown gene and (WU3_RS04600 or WU3_RS09955) and (WU3_RS09950 or WU3_RS04610) and unknown genes and (WU3_RS04605 or WU3_RS09965) | -
PYDAMabc: Pyridoxamine transport via ECF transporter | ATP [cytosol] + H2O [cytosol] + Pyridoxamine [extracellular space] => ADP [cytosol] + H+ [cytosol] + phosphate [cytosol] + Pyridoxamine [cytosol] | several | - | - | -
PYDXNabc: Pyridoxine transport via ECF transporter | ATP [cytosol] + H2O [cytosol] + Pyridoxine [extracellular space] => ADP [cytosol] + H+ [cytosol] + phosphate [cytosol] + Pyridoxine [cytosol] | several | - | - | -
PYDXabc: Pyridoxal transport via ECF transporter | ATP [cytosol] + H2O [cytosol] + Pyridoxal [extracellular space] => ADP [cytosol] + H+ [cytosol] + phosphate [cytosol] + Pyridoxal [cytosol] | several | - | - | -
Q8abc: Ubiquinone-8 uptake via ABC transporter | ATP [cytosol] + H2O [cytosol] + Ubiquinone-8 [extracellular space] => ADP [cytosol] + H+ [cytosol] + phosphate [cytosol] + Ubiquinone-8 [cytosol] | several | - | - | -
R406te: beta-glucuronidase reaction product export R406 | R406 [cytosol] => R406 [extracellular space] | several | - | - | -
R788t2: R788 (Fostamatinib) transport in via proton symport | H+ [extracellular space] + R788 (Fostamatinib) [extracellular space] => H+ [cytosol] + R788 (Fostamatinib) [cytosol] | several | - | - | -
RIBFLVt2: riboflavin transport in via proton symport | H+ [extracellular space] + Riboflavin [extracellular space] => H+ [cytosol] + Riboflavin [cytosol] | several | - | WU3_RS05905 | -
r1106: Postulated Transport Reaction | Riboflavin [extracellular space] <=> Riboflavin [cytosol] | several | - | 1169250.3.1341.peg | -
RIBFLVt3: Riboflavin Transport (ATP Dependent) | ATP [cytosol] + H2O [cytosol] + Riboflavin [extracellular space] => ADP [cytosol] + H+ [cytosol] + phosphate [cytosol] + Riboflavin [cytosol] | several | - | 1169250.3.1441.peg | -
SALCpts: salicin transport via PEP:Pyr PTS | Phosphoenolpyruvate [cytosol] + Salicin [extracellular space] => Pyruvate [cytosol] + Salicin 6-phosphate [cytosol] | several | - | (WU3_RS06215 or WU3_RS09720 or WU3_RS15030) and (WU3_RS15030 or WU3_RS09720 or WU3_RS06215) and WU3_RS16815 and unknown gene and (WU3_RS06215 or WU3_RS15030 or WU3_RS09720) | -
SBTpts: D sorbitol transport via PEPPyr PTS | Phosphoenolpyruvate [cytosol] + D-glucitol [extracellular space] => Pyruvate [cytosol] + D-Sorbitol 6-phosphate [cytosol] | several | - | WU3_RS13620 and unknown gene and WU3_RS13630 and WU3_RS13625 and WU3_RS16815 | -
SERt2r: L-serine reversible transport via proton symport | H+ [extracellular space] + L-serine [extracellular space] <=> H+ [cytosol] + L-serine [cytosol] | several | - | - | -
SO4t2: sulfate transport in via proton symport | H+ [extracellular space] + sulfate [extracellular space] <=> H+ [cytosol] + sulfate [cytosol] | several | - | WU3_RS17795 or WU3_RS12020 | -
SPMDabc: spermidine transport via ABC system | ATP [cytosol] + H2O [cytosol] + Spermidine [extracellular space] => ADP [cytosol] + H+ [cytosol] + phosphate [cytosol] + Spermidine [cytosol] | several | 3.6.3.31 | unknown genes and (WU3_RS04605 or WU3_RS09965) and unknown gene and (WU3_RS04610 or WU3_RS09950) and (WU3_RS04600 or WU3_RS09955) and (WU3_RS09960 or WU3_RS04595) | -
SUCCt2r: succinate transport via proton symport | H+ [extracellular space] + Succinate [extracellular space] <=> H+ [cytosol] + Succinate [cytosol] | several | - | - | -
SUCpts: sucrose transport via PEP:Pyr PTS | Phosphoenolpyruvate [cytosol] + Sucrose [extracellular space] => Pyruvate [cytosol] + Sucrose 6-phosphate [cytosol] | several | 2.7.1.69 | WU3_RS16815 and (WU3_RS06185 or WU3_RS16065 or WU3_RS09165) and (WU3_RS09165 or WU3_RS06185 or WU3_RS16065) and unknown gene | -
THFte: Tetrahydrofolate secretion | 5,6,7,8-Tetrahydrofolate [cytosol] => 5,6,7,8-Tetrahydrofolate [extracellular space] | several | - | - | -
THMabc: thiamine transport via ABC system | ATP [cytosol] + H2O [cytosol] + Thiamin [extracellular space] => ADP [cytosol] + H+ [cytosol] + phosphate [cytosol] + Thiamin [cytosol] | several | - | 1169250.3.2701.peg | -
THMt3: Thiamine Transport in via Proton Antiport | H+ [cytosol] + Thiamin [extracellular space] <=> H+ [extracellular space] + Thiamin [cytosol] | several | - | WU3_RS13240 | -
THRt2r: L-threonine reversible transport via proton symport | H+ [extracellular space] + L-threonine [extracellular space] <=> H+ [cytosol] + L-threonine [cytosol] | several | - | - | -
TMAOt2r: Trimethylamine N-oxide transport via proton symport, reversible | H+ [extracellular space] + Trimethylamine N-oxide [extracellular space] <=> H+ [cytosol] + Trimethylamine N-oxide [cytosol] | several | - | - | -
TMAt2r: Trimethylamine transport via proton symport, reversible | H+ [extracellular space] + trimethylamine [extracellular space] <=> H+ [cytosol] + trimethylamine [cytosol] | several | - | - | -
TREpts: trehalose transport via PEP:Pyr PTS | Phosphoenolpyruvate [cytosol] + Trehalose [extracellular space] => Pyruvate [cytosol] + alpha,alpha-Trehalose 6-phosphate [cytosol] | several | 2.7.1.69 | WU3_RS08590 and WU3_RS16815 and unknown gene and WU3_RS08590 | -
TRPt2r: L-tryptophan reversible transport via proton symport | H+ [extracellular space] + L-tryptophan [extracellular space] <=> H+ [cytosol] + L-tryptophan [cytosol] | several | - | - | -
TYMt2r: Tyramine transport in via proton symport reversible | H+ [extracellular space] + Tyramine [extracellular space] <=> H+ [cytosol] + Tyramine [cytosol] | several | - | - | -
TYRt2r: L-tyrosine reversible transport via proton symport | H+ [extracellular space] + L-tyrosine [extracellular space] <=> H+ [cytosol] + L-tyrosine [cytosol] | several | - | 1169250.3.576.peg | -
URAt2: uracil transport in via proton symport | H+ [extracellular space] + uracil [extracellular space] => H+ [cytosol] + uracil [cytosol] | several | - | WU3_RS13240 or WU3_RS06750 | -
VALt2r: L-valine reversible transport via proton symport | H+ [extracellular space] + L-valine [extracellular space] <=> H+ [cytosol] + L-valine [cytosol] | several | - | WU3_RS14805 | -
VALt4: L-Valine Transport in via Sodium Symport | Sodium [extracellular space] + L-valine [extracellular space] => Sodium [cytosol] + L-valine [cytosol] | several | - | 1169250.3.260_27.peg | -
XANt2: xanthine transport in via proton symport | H+ [extracellular space] + Xanthine [extracellular space] => H+ [cytosol] + Xanthine [cytosol] | several | - | 1169250.3.2014.peg | -
ZNabc: zinc transport via ABC system | ATP [cytosol] + H2O [cytosol] + Zinc [extracellular space] => ADP [cytosol] + H+ [cytosol] + phosphate [cytosol] + Zinc [cytosol] | several | 3.6.3.5 | WU3_RS14100 and WU3_RS14095 and WU3_RS14105 | -
r1144: Major Facilitator (Mfs) Tcdb:2.A.18.6.3 | L-glutamate [extracellular space] + Sodium [extracellular space] => L-glutamate [cytosol] + Sodium [cytosol] | several | - | WU3_RS15320 | -
r2137: Major Facilitator(MFS) TCDB:2.A.1.14.6 | Chloride [extracellular space] <=> Chloride [cytosol] | several | - | - | -
t7ACZP: 7-Aminoclonazepam transport, reversible, hypothetical reaction | 7-Aminoclonazepam [extracellular space] <=> 7-Aminoclonazepam [cytosol] | several | - | - | -
tANZP: 7-Amino Nitrozepam transport, reversible, hypothetical reaction | 7-Amino Nitrozepam [extracellular space] <=> 7-Amino Nitrozepam [cytosol] | several | - | - | -
tCAP: Chloramphenicol transport, reversible, hypothetical reaction | Chloramphenicol [extracellular space] <=> Chloramphenicol [cytosol] | several | - | - | -
tCZP: Clonazepam transport, reversible, hypothetical reaction | Clonazepam [extracellular space] <=> Clonazepam [cytosol] | several | - | - | -
tNCAP: Nitrosochloramphenicol transport, reversible, hypothetical reaction | Nitrosochloramphenicol [extracellular space] <=> Nitrosochloramphenicol [cytosol] | several | - | - | -
tNZP: Nitrazepam transport, reversible, hypothetical reaction | Nitrazepam, Benzalin, Neozepam [extracellular space] <=> Nitrazepam, Benzalin, Neozepam [cytosol] | several | - | - | -
Cuabc: Copper transport via ABC system | ATP [cytosol] + Cu2+ [extracellular space] + H2O [cytosol] => ADP [cytosol] + Cu2+ [cytosol] + H+ [cytosol] + phosphate [cytosol] | several | 3.6.3.4 | WU3_RS15160 or WU3_RS17575 or WU3_RS09840 or WU3_RS17040 or WU3_RS05545 | -
Cut1: Copper export via ATPase | ATP [cytosol] + Cu2+ [cytosol] + H2O [cytosol] => ADP [cytosol] + Cu2+ [extracellular space] + H+ [cytosol] + phosphate [cytosol] | several | 3.6.3, 3.6.3.4 | WU3_RS17575 or WU3_RS15160 or WU3_RS05545 or WU3_RS17040 or WU3_RS09840 | -
Kt1r: potassium transport via uniport reversible (facilitated diffusion) | potassium [extracellular space] <=> potassium [cytosol] | several | - | - | -
Kt3: potassium proton antiporter irreversible | H+ [extracellular space] + potassium [cytosol] => H+ [cytosol] + potassium [extracellular space] | several | - | WU3_RS15145 or WU3_RS11405 | -
NH4t4: ammonium transport out via K+ antiport | potassium [cytosol] + Ammonium [extracellular space] => potassium [extracellular space] + Ammonium [cytosol] | several | - | WU3_RS16055 | -
MG2abc: magnesium transport via ABC system | ATP [cytosol] + H2O [cytosol] + magnesium [extracellular space] => ADP [cytosol] + H+ [cytosol] + magnesium [cytosol] + phosphate [cytosol] | several | 3.6.3.2 | - | -
MGt5: magnesium transport in/out via permease (no H+) | magnesium [cytosol] <=> magnesium [extracellular space] | several | - | WU3_RS18135 | -
RIBABCte: D-ribose transport out via ABC system | ATP [cytosol] + H2O [cytosol] + D-ribose [cytosol] => ADP [cytosol] + H+ [cytosol] + phosphate [cytosol] + D-ribose [extracellular space] | several | - | unknown gene and WU3_RS11815 and unknown genes | -
RIBabc: D-ribose transport via ABC system | ATP [cytosol] + H2O [cytosol] + D-ribose [extracellular space] => ADP [cytosol] + H+ [cytosol] + phosphate [cytosol] + D-ribose [cytosol] | several | 3.6.3.17 | (unknown gene and WU3_RS11815 and unknown genes or WU3_RS11810 | -